One subsystem of EMBL GEMs Bacteroides neonati MS4, a genome-scale metabolic model of Bacteroides neonati MS4: 40 reactions and 21 genes.
The model file names no subsystems; reactions are grouped by the subsystem or pathway that their identifiers have in BiGG, VMH, KEGG or MetaCyc, so a group may be only a fragment of its pathway.

1. Acetaldehyde reversible transport
   Acetaldehyde [extracellular space] <=> Acetaldehyde [cytosol]
   Genes: none (spontaneous)

2. Adenine transport in via proton symport
   Adenine [extracellular space] + H+ [extracellular space] => Adenine [cytosol] + H+ [cytosol]
   Genes: WP_042368318.1

3. L-asparate transport via proton symport (3 H)
   L-Aspartate [extracellular space] + 3 H+ [extracellular space] => L-Aspartate [cytosol] + 3 H+ [cytosol]
   Genes: WP_042366789.1

4. Choline transport via proton symport
   Choline [extracellular space] + H+ [extracellular space] <=> Choline [cytosol] + H+ [cytosol]

5. CO2 transporter via diffusion
   CO2 [extracellular space] <=> CO2 [cytosol]
   Genes: none (spontaneous)

6. Deoxyadenosine transport in via proton symport
   Deoxyadenosine [extracellular space] + H+ [extracellular space] => Deoxyadenosine [cytosol] + H+ [cytosol]
   Genes: WP_042368460.1

7. M-diaminopimelic acid ABC transport
   ATP [cytosol] + H2O [cytosol] + Meso-2,6-Diaminoheptanedioate [extracellular space] => Meso-2,6-Diaminoheptanedioate [cytosol] + ADP [cytosol] + H+ [cytosol] + Phosphate [cytosol]

8. Deoxycytidine transport in via proton symport
   Deoxycytidine [extracellular space] + H+ [extracellular space] => Deoxycytidine [cytosol] + H+ [cytosol]
   Genes: WP_042368460.1

9. Deoxyguanosine transport in via proton symport
   Deoxyguanosine [extracellular space] + H+ [extracellular space] => Deoxyguanosine [cytosol] + H+ [cytosol]
   Genes: WP_042368460.1

10. Deoxyinosine transport in via proton symport
   Deoxyinosine [extracellular space] + H+ [extracellular space] => Deoxyinosine [cytosol] + H+ [cytosol]
   Genes: WP_042368460.1

11. D lactate transport via proton symport
   H+ [extracellular space] + D-Lactate [extracellular space] <=> H+ [cytosol] + D-Lactate [cytosol]
   Genes: WP_042370620.1

12. Deoxyuridine transport in via proton symport
   Deoxyuridine [extracellular space] + H+ [extracellular space] => Deoxyuridine [cytosol] + H+ [cytosol]
   Genes: WP_042368460.1

13. Ethanolamine transport via diffusion  extracellular
   Ethanolamine [extracellular space] <=> Ethanolamine [cytosol]

14. L-fucose transport via proton symport
   L-Fucose [extracellular space] + H+ [extracellular space] <=> L-Fucose [cytosol] + H+ [cytosol]
   Genes: WP_042367042.1

15. Fumarate transport via proton symport (3 H)
   Fumarate [extracellular space] + 3 H+ [extracellular space] => Fumarate [cytosol] + 3 H+ [cytosol]
   Genes: WP_042366789.1

16. D-glucose transport in via proton symport
   D-Glucose [extracellular space] + H+ [extracellular space] => D-Glucose [cytosol] + H+ [cytosol]
   Genes: WP_042372243.1

17. Glycolate transport via proton symport, reversible
   Glycolate [extracellular space] + H+ [extracellular space] <=> Glycolate [cytosol] + H+ [cytosol]

18. Guanosine transport in via proton symport
   Guanosine [extracellular space] + H+ [extracellular space] => Guanosine [cytosol] + H+ [cytosol]
   Genes: WP_042368460.1

19. Guanine reversible transport via proton symport
   Guanine [extracellular space] + H+ [extracellular space] => Guanine [cytosol] + H+ [cytosol]
   Genes: WP_042368318.1 or WP_042371028.1

20. H2O transport via diffusion
   H2O [extracellular space] <=> H2O [cytosol]
   Genes: WP_042367827.1 (can also be spontaneous)

21. H2St
   Hydrogen sulfide [extracellular space] <=> Hydrogen sulfide [cytosol]
   Genes: none (spontaneous)

22. Hypoxanthine reversible transport via proton symport
   H+ [extracellular space] + Hypoxanthine [extracellular space] => H+ [cytosol] + Hypoxanthine [cytosol]
   Genes: WP_042371028.1

23. Potassium reversible transport  via proton symport
   H+ [extracellular space] + Potassium [extracellular space] => H+ [cytosol] + Potassium [cytosol]
   Genes: WP_042368122.1 or WP_042369295.1 or WP_042372076.1 or (WP_042372074.1 and WP_042372076.1)

24. Lactose transport via proton symport
   H+ [extracellular space] + Lactose [extracellular space] <=> H+ [cytosol] + Lactose [cytosol]

25. Malate transport via proton symport (3 H)
   3 H+ [extracellular space] + L-Malate [extracellular space] => 3 H+ [cytosol] + L-Malate [cytosol]
   Genes: WP_042366789.1

26. Melibiose transport in via symport
   H+ [extracellular space] + Melibiose [extracellular space] => H+ [cytosol] + Melibiose [cytosol]

27. Nicotinic acid transport
   Nicotinate [extracellular space] => Nicotinate [cytosol]

28. Sodium proton antiporter  HNA is 11
   Sodium [cytosol] + H+ [extracellular space] => H+ [cytosol] + Sodium [extracellular space]
   Genes: WP_042368122.1 or WP_042369998.1 or WP_042370341.1 or WP_042371791.1

29. Ammonia reversible transport
   Ammonium [extracellular space] <=> Ammonium [cytosol]
   Genes: WP_042371126.1 (can also be spontaneous)

30. O2 transport  diffusion
   O2 [extracellular space] <=> O2 [cytosol]
   Genes: none (spontaneous)

31. Phosphate reversible transport via symport
   H+ [extracellular space] + Phosphate [extracellular space] <=> H+ [cytosol] + Phosphate [cytosol]
   Genes: WP_042370884.1

32. L proline reversible transport via proton symport
   H+ [extracellular space] + L-Proline [extracellular space] <=> H+ [cytosol] + L-Proline [cytosol]
   Genes: WP_042372162.1

33. Na+/Proline-L symporter
   Sodium [extracellular space] + L-Proline [extracellular space] => Sodium [cytosol] + L-Proline [cytosol]
   Genes: WP_042368674.1

34. L-serine via sodium symport
   Sodium [extracellular space] + L-Serine [extracellular space] => Sodium [cytosol] + L-Serine [cytosol]
   Genes: WP_042371498.1

35. Spermidine transport out via proton antiport
   Spermidine [cytosol] + H+ [extracellular space] => H+ [cytosol] + Spermidine [extracellular space]

36. Succintate transport via proton symport (3 H)
   3 H+ [extracellular space] + Succinate [extracellular space] => 3 H+ [cytosol] + Succinate [cytosol]
   Genes: WP_042366789.1

37. L-threonine  via sodium symport
   Sodium [extracellular space] + L-Threonine [extracellular space] => Sodium [cytosol] + L-Threonine [cytosol]
   Genes: WP_042371498.1

38. Uracil transport via facilated diffusion
   Uracil [extracellular space] <=> Uracil [cytosol]
   Genes: WP_042370353.1

39. Uridine transport in via proton symport
   H+ [extracellular space] + Uridine [extracellular space] => H+ [cytosol] + Uridine [cytosol]
   Genes: WP_042368460.1

40. Xanthosine transport in via proton symport
   H+ [extracellular space] + Xanthosine [extracellular space] <=> H+ [cytosol] + Xanthosine [cytosol]
   Genes: WP_042368460.1

Genes: WP_042368318.1, WP_042366789.1, WP_042368460.1, WP_042370620.1, WP_042367042.1, WP_042372243.1, WP_042371028.1, WP_042367827.1, WP_042368122.1, WP_042369295.1, WP_042372076.1, WP_042372074.1, WP_042369998.1, WP_042370341.1, WP_042371791.1, WP_042371126.1, WP_042370884.1, WP_042372162.1, WP_042368674.1, WP_042371498.1, WP_042370353.1

Subsystem: Transport, extracellular